Pathway: Carbon metabolism - Prevotella herbatica
KEGG pathway pher01200
Organism: Prevotella herbatica (Prokaryotes > Bacteria > Bacteroidota > Prevotella)
Derived from the reference map by orthology, which does not show that the pathway is active here.
Class: Pathway map

Carbon metabolism is the most basic aspect of life. This map presents an overall view of central carbon metabolism, where the number of carbons is shown for each compound denoted by a circle, excluding a cofactor (CoA, CoM, THF, or THMPT) that is replaced by an asterisk. The map contains carbon utilization pathways of glycolysis (map00010), pentose phosphate pathway (map00030), and citrate cycle (map00020), and six known carbon fixation pathways (map00710 and map00720) as well as some pathways of methane metabolism (map00680). The six carbon fixation pathways are: (1) reductive pentose phosphate cycle (Calvin cycle) in plants and cyanobacteria that perform oxygenic photosynthesis, (2) reductive citrate cycle in photosynthetic green sulfur bacteria and some chemolithoautotrophs, (3) 3-hydroxypropionate bi-cycle in photosynthetic green nonsulfur bacteria, two variants of 4-hydroxybutyrate pathways in Crenarchaeota called (4) hydroxypropionate-hydroxybutyrate cycle and (5) dicarboxylate-hydroxybutyrate cycle, and (6) reductive acetyl-CoA pathway in methanogenic bacteria.

Pentose phosphate pathway, oxidative phase, glucose-6P => ribulose-5P (module M00006, complete in this genome):
1) beta-D-Glucose 6-phosphate => D-Glucono-1,5-lactone 6-phosphate. beta-D-Glucose 6-phosphate + NADP+ <=> D-Glucono-1,5-lactone 6-phosphate + NADPH + H+ (R02736, EC 1.1.1.363, 1.1.1.49). Catalysed by glucose-6-phosphate 1-dehydrogenase: zwf (prwr041_22930). Alternatively: beta-D-Glucose 6-phosphate + NAD+ <=> D-Glucono-1,5-lactone 6-phosphate + NADH + H+ (R10907, EC 1.1.1.363). Catalysed by glucose-6-phosphate 1-dehydrogenase: zwf.
2) D-Glucono-1,5-lactone 6-phosphate => 6-Phospho-D-gluconate. D-Glucono-1,5-lactone 6-phosphate + H2O <=> 6-Phospho-D-gluconate (R02035, EC 3.1.1.31). Catalysed by 6-phosphogluconolactonase: prwr041_22920.
3) 6-Phospho-D-gluconate => D-Ribulose 5-phosphate. 6-Phospho-D-gluconate + NADP+ <=> D-Ribulose 5-phosphate + CO2 + NADPH + H+ (R01528, EC 1.1.1.44). Catalysed by 6-phosphogluconate dehydrogenase: prwr041_22940. Alternatively: 6-Phospho-D-gluconate + NAD+ <=> D-Ribulose 5-phosphate + CO2 + NADH + H+ (R10221, EC 1.1.1.343). Catalysed by 6-phosphogluconate dehydrogenase: prwr041_22940.

Serine biosynthesis, glycerate-3P => serine (module M00020, complete in this genome):
1) 3-Phospho-D-glycerate => 3-Phosphonooxypyruvate. 3-Phospho-D-glycerate + NAD+ <=> 3-Phosphonooxypyruvate + NADH + H+ (R01513, EC 1.1.1.95). Catalysed by D-3-phosphoglycerate dehydrogenase / 2-oxoglutarate reductase: prwr041_20890.
2) 3-Phosphonooxypyruvate => O-Phospho-L-serine. O-Phospho-L-serine + 2-Oxoglutarate <=> 3-Phosphonooxypyruvate + L-Glutamate (R04173, EC 2.6.1.52). Catalysed by phosphoserine aminotransferase: serC (prwr041_20880).
3) O-Phospho-L-serine => L-Serine. O-Phospho-L-serine + H2O <=> L-Serine + Orthophosphate (R00582, EC 3.1.3.3). Catalysed by phosphoserine phosphatase: prwr041_04750.

Citrate cycle, first carbon oxidation, oxaloacetate => 2-oxoglutarate (module M00010, complete in this genome):
1) Oxaloacetate + Acetyl-CoA <=> Citrate. Citrate + CoA <=> Acetyl-CoA + H2O + Oxaloacetate (R00351, EC 2.3.3.1, 2.3.3.5). Catalysed by citrate synthase: prwr041_24530.
2) Citrate => Isocitrate. Citrate <=> cis-Aconitate + H2O (R01325, EC 4.2.1.3). Catalysed by aconitate hydratase: prwr041_24540. Then: Isocitrate <=> cis-Aconitate + H2O (R01900, EC 4.2.1.3). Catalysed by aconitate hydratase: prwr041_24540. Alternatively: Citrate <=> Isocitrate (R01324, EC 4.2.1.3). Catalysed by aconitate hydratase: prwr041_24540.
3) Isocitrate => 2-Oxoglutarate. Isocitrate + NADP+ <=> Oxalosuccinate + NADPH + H+ (R01899, EC 1.1.1.42). Catalysed by isocitrate dehydrogenase: prwr041_16830. Then: Oxalosuccinate <=> 2-Oxoglutarate + CO2 (R00268, EC 1.1.1.42). Catalysed by isocitrate dehydrogenase: prwr041_16830. Alternatively: Isocitrate + NADP+ <=> 2-Oxoglutarate + CO2 + NADPH + H+ (R00267, EC 1.1.1.42). Catalysed by isocitrate dehydrogenase: prwr041_16830.

Cysteine biosynthesis, serine => cysteine (module M00021, complete in this genome):
1) L-Serine => O-Acetyl-L-serine. L-Serine + Acetyl-CoA <=> O-Acetyl-L-serine + CoA (R00586, EC 2.3.1.30). Catalysed by serine O-acetyltransferase: prwr041_17790.
2) O-Acetyl-L-serine + Hydrogen sulfide => L-Cysteine. O-Acetyl-L-serine + Hydrogen sulfide <=> L-Cysteine + Acetate (R00897, EC 2.5.1.47). Catalysed by cysteine synthase: prwr041_05670.

Phosphate acetyltransferase-acetate kinase pathway, acetyl-CoA => acetate (module M00579, complete in this genome):
1) Acetyl-CoA <=> Acetyl phosphate. Acetyl-CoA + Orthophosphate <=> CoA + Acetyl phosphate (R00230, EC 2.3.1.8). Catalysed by phosphate acetyltransferase: prwr041_14080.
2) Acetyl phosphate <=> Acetate. ATP + Acetate <=> ADP + Acetyl phosphate (R00315, EC 2.7.2.1). Catalysed by acetate kinase: ackA (prwr041_14090).

CAM (Crassulacean acid metabolism), light (module M00169, complete in this genome):
1) (S)-Malate <=> Pyruvate + CO2. (S)-Malate + NADP+ <=> Pyruvate + CO2 + NADPH + H+ (R00216, EC 1.1.1.40). Catalysed by malate dehydrogenase (oxaloacetate-decarboxylating)(NADP+): prwr041_21820.
2) Pyruvate => Phosphoenolpyruvate. ATP + Pyruvate + Orthophosphate <=> AMP + Phosphoenolpyruvate + Diphosphate (R00206, EC 2.7.9.1). Catalysed by pyruvate, orthophosphate dikinase: prwr041_22230.

Pentose phosphate pathway (Pentose phosphate cycle) (module M00004, partly present):
1) beta-D-Glucose 6-phosphate => D-Glucono-1,5-lactone 6-phosphate. Reaction R02736 (zwf), as in step 1 of module M00006. Alternatively: Reaction R10907 (zwf), as in step 1 of module M00006.
2) D-Glucono-1,5-lactone 6-phosphate => 6-Phospho-D-gluconate. Reaction R02035 (prwr041_22920), as in step 2 of module M00006.
3) 6-Phospho-D-gluconate => D-Ribulose 5-phosphate. Reaction R01528 (prwr041_22940), as in step 3 of module M00006. Alternatively: Reaction R10221 (prwr041_22940), as in step 3 of module M00006.
4) D-Ribulose 5-phosphate <=> D-Xylulose 5-phosphate (R01529, EC 5.1.3.1). Catalysed by ribulose-phosphate 3-epimerase: prwr041_19350.
5) From the product of step 3: D-Ribulose 5-phosphate <=> D-Ribose 5-phosphate. D-Ribose 5-phosphate <=> D-Ribulose 5-phosphate (R01056, EC 5.3.1.6). Catalysed by ribose 5-phosphate isomerase B: prwr041_25180.
6) D-Ribose 5-phosphate + D-Xylulose 5-phosphate <=> Sedoheptulose 7-phosphate + D-Glyceraldehyde 3-phosphate. Sedoheptulose 7-phosphate + D-Glyceraldehyde 3-phosphate <=> D-Ribose 5-phosphate + D-Xylulose 5-phosphate (R01641, EC 2.2.1.1). Catalysed by transketolase: prwr041_25170.
7) Sedoheptulose 7-phosphate + D-Glyceraldehyde 3-phosphate <=> D-Erythrose 4-phosphate + D-Fructose 6-phosphate. Reaction R08575. No gene is listed for this step.
8) D-Erythrose 4-phosphate + D-Xylulose 5-phosphate <=> D-Fructose 6-phosphate + D-Glyceraldehyde 3-phosphate. D-Fructose 6-phosphate + D-Glyceraldehyde 3-phosphate <=> D-Erythrose 4-phosphate + D-Xylulose 5-phosphate (R01067, EC 2.2.1.1). Catalysed by transketolase: prwr041_25170.
9) D-Fructose 6-phosphate <=> alpha-D-Glucose 6-phosphate. alpha-D-Glucose 6-phosphate <=> D-Fructose 6-phosphate (R13199, EC 5.3.1.9). Catalysed by glucose-6-phosphate isomerase: pgi (prwr041_05550).
10) alpha-D-Glucose 6-phosphate <=> beta-D-Glucose 6-phosphate (R02739, EC 5.3.1.9). Catalysed by glucose-6-phosphate isomerase: pgi.

Glycolysis (Embden-Meyerhof pathway), glucose => pyruvate (module M00001, partly present):
1) alpha-D-Glucose => alpha-D-Glucose 6-phosphate. ATP + alpha-D-Glucose <=> ADP + alpha-D-Glucose 6-phosphate (R01786, EC 2.7.1.2). Catalysed by glucokinase: prwr041_20540.
2) alpha-D-Glucose 6-phosphate <=> D-Fructose 6-phosphate. Reaction R13199 (pgi), as in step 9 of module M00004.
3) D-Fructose 6-phosphate => D-Fructose 1,6-bisphosphate. ATP + D-Fructose 6-phosphate <=> ADP + D-Fructose 1,6-bisphosphate (R00756, EC 2.7.1.11). Catalysed by 6-phosphofructokinase 1: pfkA1 (prwr041_21880).
4) D-Fructose 1,6-bisphosphate <=> Glycerone phosphate + D-Glyceraldehyde 3-phosphate (R01068, EC 4.1.2.13). Catalysed by fructose-bisphosphate aldolase, class I: fda (prwr041_04540); fructose-bisphosphate aldolase, class II: prwr041_15710.
5) Glycerone phosphate <=> D-Glyceraldehyde 3-phosphate. Reaction R01015. No gene is listed for this step.
6) D-Glyceraldehyde 3-phosphate <=> 3-Phospho-D-glyceroyl phosphate. D-Glyceraldehyde 3-phosphate + Orthophosphate + NAD+ <=> 3-Phospho-D-glyceroyl phosphate + NADH + H+ (R01061, EC 1.2.1.12). Catalysed by glyceraldehyde 3-phosphate dehydrogenase (phosphorylating): prwr041_19750.
7) 3-Phospho-D-glyceroyl phosphate <=> 3-Phospho-D-glycerate. ATP + 3-Phospho-D-glycerate <=> ADP + 3-Phospho-D-glyceroyl phosphate (R01512, EC 2.7.2.3). Catalysed by phosphoglycerate kinase: pgk (prwr041_02120).
8) 3-Phospho-D-glycerate <=> 2-Phospho-D-glycerate. 2-Phospho-D-glycerate <=> 3-Phospho-D-glycerate (R01518, EC 5.4.2.11, 5.4.2.12). Catalysed by 2,3-bisphosphoglycerate-dependent phosphoglycerate mutase: gpmA1 (prwr041_04530); 2,3-bisphosphoglycerate-independent phosphoglycerate mutase: gpmI (prwr041_13640); 2,3-bisphosphoglycerate-independent phosphoglycerate mutase: prwr041_26510.
9) 2-Phospho-D-glycerate <=> Phosphoenolpyruvate. 2-Phospho-D-glycerate <=> Phosphoenolpyruvate + H2O (R00658, EC 4.2.1.11). Catalysed by enolase 1/2/3: eno (prwr041_18470).
10) Phosphoenolpyruvate => Pyruvate. ATP + Pyruvate <=> ADP + Phosphoenolpyruvate (R00200, EC 2.7.1.40). Catalysed by pyruvate kinase: prwr041_24030.

Reductive citrate cycle (Arnon-Buchanan cycle) (module M00173, partly present):
1) Acetyl-CoA <=> Pyruvate. 2 Reduced ferredoxin + Acetyl-CoA + CO2 + 2 H+ <=> 2 Oxidized ferredoxin + Pyruvate + CoA (R01196, EC 1.2.7.1, 1.2.7.11). Catalysed by 2-oxoglutarate/2-oxoacid ferredoxin oxidoreductase subunit alpha: prwr041_05590; 2-oxoglutarate/2-oxoacid ferredoxin oxidoreductase subunit beta: prwr041_05600; pyruvate-ferredoxin/flavodoxin oxidoreductase: prwr041_22800. Alternatively: Pyruvate + CoA + Oxidized flavodoxin <=> Acetyl-CoA + CO2 + Reduced flavodoxin (R10866, EC 1.2.8.1). Catalysed by pyruvate-ferredoxin/flavodoxin oxidoreductase: prwr041_22800.
2) Pyruvate => Phosphoenolpyruvate. Reaction R00206 (prwr041_22230), as in step 2 of module M00169.
3) Phosphoenolpyruvate => Oxaloacetate. Reaction R00345. No gene is listed for this step.
- Alternative to steps 2-3: Pyruvate => Oxaloacetate. ATP + Pyruvate + HCO3- <=> ADP + Orthophosphate + Oxaloacetate (R00344, EC 6.4.1.1). Catalysed by pyruvate carboxylase subunit B: prwr041_05430.
4) Oxaloacetate <=> (S)-Malate. (S)-Malate + NAD+ <=> Oxaloacetate + NADH + H+ (R00342, EC 1.1.1.37). Catalysed by malate dehydrogenase: prwr041_08630.
5) (S)-Malate <=> Fumarate. (S)-Malate <=> Fumarate + H2O (R01082, EC 4.2.1.2). Catalysed by fumarate hydratase, class I: prwr041_17110.
6) Fumarate <=> Succinate. Quinone + Succinate <=> Hydroquinone + Fumarate (R02164, EC 1.3.5.1). Catalysed by succinate dehydrogenase flavoprotein subunit: sdhA (prwr041_11360); succinate dehydrogenase iron-sulfur subunit: prwr041_11370; succinate dehydrogenase cytochrome b subunit: prwr041_11350.
7) Succinate <=> Succinyl-CoA. Reaction R00405. No gene is listed for this step.
8) Succinyl-CoA <=> 2-Oxoglutarate. 2 Reduced ferredoxin + Succinyl-CoA + CO2 + 2 H+ <=> 2 Oxidized ferredoxin + 2-Oxoglutarate + CoA (R01197, EC 1.2.7.11, 1.2.7.3). Catalysed by 2-oxoglutarate/2-oxoacid ferredoxin oxidoreductase subunit alpha: prwr041_05590; 2-oxoglutarate/2-oxoacid ferredoxin oxidoreductase subunit beta: prwr041_05600; 2-oxoglutarate ferredoxin oxidoreductase subunit delta: prwr041_05580; 2-oxoglutarate ferredoxin oxidoreductase subunit gamma: prwr041_05610.
9) 2-Oxoglutarate <=> Isocitrate. Reaction R00267 (prwr041_16830), as in step 3 of module M00010.
10) Isocitrate => cis-Aconitate. Reaction R01900 (prwr041_24540), as in step 2 of module M00010.
11) cis-Aconitate => Citrate. Reaction R01325 (prwr041_24540), as in step 2 of module M00010.
12) Citrate => (3S)-Citryl-CoA. Reaction R01322. No gene is listed for this step.
13) (3S)-Citryl-CoA => Oxaloacetate + Acetyl-CoA. Reaction R00354. No gene is listed for this step.

Semi-phosphorylative Entner-Doudoroff pathway, gluconate => glycerate-3P (module M00308, partly present):
1) D-Gluconic acid => 2-Dehydro-3-deoxy-D-gluconate. Reaction R01538. No gene is listed for this step.
2) 2-Dehydro-3-deoxy-D-gluconate => 2-Dehydro-3-deoxy-6-phospho-D-gluconate. ATP + 2-Dehydro-3-deoxy-D-gluconate <=> ADP + 2-Dehydro-3-deoxy-6-phospho-D-gluconate (R01541, EC 2.7.1.45). Catalysed by 2-dehydro-3-deoxygluconokinase: prwr041_14100, prwr041_24280.
3) 2-Dehydro-3-deoxy-6-phospho-D-gluconate <=> D-Glyceraldehyde 3-phosphate + Pyruvate (R05605, EC 4.1.2.14). Catalysed by 2-dehydro-3-deoxyphosphogluconate aldolase / (4S)-4-hydroxy-2-oxoglutarate aldolase: prwr041_24270.
4) D-Glyceraldehyde 3-phosphate <=> 3-Phospho-D-glyceroyl phosphate. Reaction R01061 (prwr041_19750), as in step 6 of module M00001.
5) 3-Phospho-D-glyceroyl phosphate <=> 3-Phospho-D-glycerate. Reaction R01512 (pgk), as in step 7 of module M00001.

Further reactions:
- D-Erythrose 4-phosphate + Glycerone phosphate => Sedoheptulose 1,7-bisphosphate. Sedoheptulose 1,7-bisphosphate <=> Glycerone phosphate + D-Erythrose 4-phosphate (R01829, EC 4.1.2.13). Catalysed by fructose-bisphosphate aldolase, class I: fda; fructose-bisphosphate aldolase, class II: prwr041_15710.
- Glycine => L-Serine. 5,10-Methylenetetrahydrofolate + Glycine + H2O <=> Tetrahydrofolate + L-Serine (R00945, EC 2.1.2.1). Catalysed by glycine hydroxymethyltransferase: glyA (prwr041_23600).
- Hydroxypyruvate => D-Glycerate. D-Glycerate + NAD+ <=> Hydroxypyruvate + NADH + H+ (R01388, EC 1.1.1.29). Catalysed by glycerate dehydrogenase: prwr041_01010.
- Acetate => Acetyl-CoA. ATP + Acetate + CoA <=> AMP + Diphosphate + Acetyl-CoA (R00235, EC 6.2.1.1). Catalysed by acetyl-CoA synthetase: prwr041_14320.
- CO2 <=> CO. CO + H2O + 2 Oxidized ferredoxin <=> CO2 + 2 Reduced ferredoxin + 2 H+ (R07157, EC 1.2.7.4). Catalysed by anaerobic carbon-monoxide dehydrogenase iron sulfur subunit: prwr041_07400.
- Formate + Tetrahydrofolate => 10-Formyltetrahydrofolate. Tetrahydrofolate + Formate + ATP <=> ADP + Orthophosphate + 10-Formyltetrahydrofolate (R00943, EC 6.3.4.3). Catalysed by formate--tetrahydrofolate ligase: fhs (prwr041_04740).
- 10-Formyltetrahydrofolate => 5,10-Methenyltetrahydrofolate. 5,10-Methenyltetrahydrofolate + H2O <=> 10-Formyltetrahydrofolate + H+ (R01655, EC 3.5.4.9). Catalysed by methylenetetrahydrofolate dehydrogenase (NADP+) / methenyltetrahydrofolate cyclohydrolase: folD (prwr041_01600).
- 5,10-Methenyltetrahydrofolate => 5,10-Methylenetetrahydrofolate. 5,10-Methylenetetrahydrofolate + NADP+ <=> 5,10-Methenyltetrahydrofolate + NADPH (R01220, EC 1.5.1.5). Catalysed by methylenetetrahydrofolate dehydrogenase (NADP+) / methenyltetrahydrofolate cyclohydrolase: folD.
- 5,10-Methylenetetrahydrofolate => 5-Methyltetrahydrofolate. 5-Methyltetrahydrofolate + NAD+ <=> 5,10-Methylenetetrahydrofolate + NADH + H+ (R07168, EC 1.5.1.54). Catalysed by methylenetetrahydrofolate reductase (NADH): prwr041_16780.
- Oxaloacetate => Phosphoenolpyruvate. ATP + Oxaloacetate <=> ADP + Phosphoenolpyruvate + CO2 (R00341, EC 4.1.1.49). Catalysed by phosphoenolpyruvate carboxykinase (ATP): pckA (prwr041_10080).
- D-Ribose 5-phosphate <=> 5-Phospho-alpha-D-ribose 1-diphosphate. ATP + D-Ribose 5-phosphate <=> AMP + 5-Phospho-alpha-D-ribose 1-diphosphate (R01049, EC 2.7.6.1). Catalysed by ribose-phosphate pyrophosphokinase: prwr041_02190.
- (Z)-But-2-ene-1,2,3-tricarboxylate <=> (2S,3R)-3-Hydroxybutane-1,2,3-tricarboxylate. (2S,3R)-3-Hydroxybutane-1,2,3-tricarboxylate <=> (Z)-But-2-ene-1,2,3-tricarboxylate + H2O (R04425, EC 4.2.1.99). Catalysed by aconitate hydratase A / 2-methylisocitrate dehydratase: prwr041_24540.
- alpha-D-Glucose 6-phosphate <=> beta-D-Fructose 6-phosphate (R02740, EC 5.3.1.9). Catalysed by glucose-6-phosphate isomerase: pgi.
- L-Serine => Ammonia + Pyruvate. L-Serine <=> Pyruvate + Ammonia (R00220, EC 4.3.1.17, 4.3.1.19). Catalysed by L-serine dehydratase: prwr041_22690; threonine dehydratase: prwr041_07030.

Modules complete in this genome:
- Serine biosynthesis, glycerate-3P => serine (M00020)
- Cysteine biosynthesis, serine => cysteine (M00021)
- Citrate cycle, first carbon oxidation, oxaloacetate => 2-oxoglutarate (M00010)
- PRPP biosynthesis, ribose-5P => PRPP (M00005)
- Pentose phosphate pathway, oxidative phase, glucose-6P => ribulose-5P (M00006)
- Phosphate acetyltransferase-acetate kinase pathway, acetyl-CoA => acetate (M00579)
- Pyruvate oxidation, pyruvate => acetyl-CoA (M00307)
- CAM (Crassulacean acid metabolism), light (M00169)
